One subsystem of 40091.23 (emmamglass/Bacterial_Pathogens_GENRE_Database), a genome-scale metabolic model of Helcococcus kunzii: 8 reactions and 12 genes.
The model file names no subsystems; reactions are grouped by the subsystem or pathway that their identifiers have in BiGG, VMH, KEGG or MetaCyc, so a group may be only a fragment of its pathway.
Gene identifiers with a prefix, such as cck:Ccar_21655, appear to be sequence matches in KEGG and can belong to other species.

1. ATP:5-fluorodeoxyuridine 5'-phosphotransferase, EC 2.7.1.21
   Floxuridine + ATP <-> 5-Fluorodeoxyuridine monophosphate + ADP + H+  (cytosol)
   Genes: cck:Ccar_21655

2. ATP:5-fluorouridine 5'-phosphotransferase, EC 2.7.1.48
   5-Fluorouridine + ATP <-> 5-Fluorouridine monophosphate + ADP + H+  (cytosol)
   Genes: bpb:bpr_I0532

3. 5'-deoxy-5-fluorocytidine aminohydrolase, EC 3.5.4.5
   5'-Deoxy-5-fluorocytidine + H2O + H+ <-> Doxifluridine + NH3  (cytosol)
   Genes: era:ERE_04880

4. 6-Methylthiopurine 5'-Monophosphate Ribonucleotide:Diphosphate Phospho-D-Ribosyltransferase, EC 2.4.2.8
   6-Methylmercaptopurine + PRPP <-> 6-Methylthioinosine-5'-monophosphate + PPi + H+  (cytosol)
   Genes: ttm:Tthe_0360 or aoe:Clos_2015

5. 6-Thioinosine 5'-Monophosphate:Diphosphate Phospho-D-Ribosyltransferase, EC 2.4.2.8
   Mercaptopurine + PRPP <-> 6-Thioinosine 5'-monophosphate + PPi + H+  (cytosol)
   Genes: ttm:Tthe_0360 or aoe:Clos_2015

6. 6-thioinosine 5'-monophosphate:NAD+ oxidoreductase, EC 1.1.1.205
   NAD + 6-Thioinosine 5'-monophosphate + H2O <-> 6-Thioxanthine 5'-monophosphate + NADH + H+  (cytosol)
   Genes: bcel:BcellWH2_01895 or blq:L21SP5_02853 or pxv:FXF36_05875 or add:HUW48_04300 or mla:Mlab_1382 or halp:DOS48_04445

7. 6-Thioxanthine 5'-Monophosphate:L-Glutamine Amido-Ligase (Amp-Forming), EC 6.3.5.2
   H2O + ATP + L-Glutamine + 6-Thioxanthine 5'-monophosphate <-> 6-Thioguanosine monophosphate + PPi + AMP + L-Glutamate + 3 H+  (cytosol)
   Genes: cct:CC1_31900

8. 6-Thioguanosine Monophosphate:Diphosphate Phospho-D-Ribosyltransferase, EC 2.4.2.8
   Thioguanine + PRPP <-> PPi + H+ + 6-Thioguanosine monophosphate  (cytosol)
   Genes: ttm:Tthe_0360 or aoe:Clos_2015

Genes: bcel:BcellWH2_01895, blq:L21SP5_02853, pxv:FXF36_05875, add:HUW48_04300, mla:Mlab_1382, halp:DOS48_04445, cck:Ccar_21655, bpb:bpr_I0532, era:ERE_04880, cct:CC1_31900, ttm:Tthe_0360, aoe:Clos_2015

Subsystem: Drug metabolism - other enzymes